rBioNetDB (TheMEMOLab/SalmonMicrobialGenomeAtlas_SMGA): Fatty Acid Degradation
Organism: an organism or community that the file does not name
8 reactions.
The model file names no subsystems; reactions are grouped by the subsystem or pathway that their identifiers have in BiGG, VMH, KEGG or MetaCyc, so a group may be only a fragment of its pathway.

- H+ + NADH + Crotonoyl-CoA <-> NAD+ + Butanoyl-CoA in the cytosol. Acyl-CoA dehydrogenase (butanoyl-CoA) (EC 1.3.1.44, 1.3.1.9, 1.3.99.2), no gene assigned.
- H+ + NADH + Trans-Hex-2-enoyl-CoA <-> NAD+ + Hexanoyl-CoA (n-C6:0CoA) in the cytosol. Acyl-CoA dehydrogenase (hexanoyl-CoA) (EC 1.3.1.44), no gene assigned.
- NAD+ + Octanoyl-CoA (n-C8:0CoA) <-> H+ + NADH + Trans-Oct-2-enoyl-CoA in the cytosol. Acyl-CoA dehydrogenase (octanoyl-CoA) (EC 1.3.99.3), no gene assigned.
- ATP C10H12N5O13P3 + Tetradecanoate (n-C14:0) + CoA <-> AMP C10H12N5O7P + Diphosphate + Tetradecanoyl-CoA (n-C14:0CoA) in the cytosol. Fatty acid  CoA ligase  tetradecanoate, no gene assigned.
- NAD+ + Tetradecanoyl-CoA (n-C14:0CoA) <-> H+ + NADH + Trans-Tetradec-2-enoyl-CoA in the cytosol. Acyl-CoA dehydrogenase (tetradecanoyl-CoA) (EC 1.3.99.3), no gene assigned.
- NADPH + 6 O2 + 6 H2O + 6 NAD+ + 6 CoA + Tetradecenoyl-CoA;(2E)-Tetradecenoyl-CoA -> 5 H+ + NADP+ + 6 NADH + 6 Hydrogen peroxide + 7 Acetyl-CoA in the cytosol. Fatty acid oxidation, no gene assigned.
- NADPH + 7 O2 + 7 H2O + 7 NAD+ + 7 CoA + Hexadecenoyl-CoA (n-C16:1CoA) <-> 6 H+ + NADP+ + 7 NADH + 7 Hydrogen peroxide + 8 Acetyl-CoA in the cytosol. Fatty acid oxidation, no gene assigned.
- 5 O2 + 6 H2O + 6 NAD+ + 6 CoA + Tetradecenoyl-CoA;(2E)-Tetradecenoyl-CoA -> 6 H+ + 6 NADH + 5 Hydrogen peroxide + 7 Acetyl-CoA in the cytosol. Fatty acid oxidation, no gene assigned.